A KEGG organism pathway
Organism: Janthinobacterium sp. 1_2014MBL_MicDiv (Prokaryotes > Bacteria > Betaproteobacteria > Janthinobacterium)
Genes are placed on KEGG's reference pathway by orthology. The organism may not use every step.

[Reactions]
* Daidzin => Daidzein. Daidzin + H2O <=> Daidzein + beta-D-Glucose (R13051, EC 3.2.1.21). Catalysed by beta-glucosidase: YQ44_10790; beta-glucosidase: YQ44_20015.
* Genistin => Genistein. Genistin + H2O <=> Genistein + beta-D-Glucose (R13052, EC 3.2.1.21). Catalysed by beta-glucosidase: YQ44_10790; beta-glucosidase: YQ44_20015.
* Isoquercitrin => Quercetin. Isoquercitrin + H2O <=> Quercetin + beta-D-Glucose (R13065, EC 3.2.1.21). Catalysed by beta-glucosidase: YQ44_10790; beta-glucosidase: YQ44_20015.
* Naringenin 7-O-beta-D-glucoside => Naringenin. Naringenin 7-O-beta-D-glucoside + H2O <=> Naringenin + beta-D-Glucose (R13081, EC 3.2.1.21). Catalysed by beta-glucosidase: YQ44_10790; beta-glucosidase: YQ44_20015.

The pathway described above: Degradation of flavonoids - Janthinobacterium sp. 1_2014MBL_MicDiv
KEGG pathway jaz00946
Class: Metabolism > Biosynthesis of other secondary metabolites
